A KEGG organism pathway
Organism: Providencia stuartii BE2467 (Prokaryotes > Bacteria > Enterobacteria > Providencia)
The steps and any description are KEGG's general ones. This genome's genes are matched to them by orthology.
Only part of this genome's gene assignments is listed here.

Genes
- BGK56_08255: beta-N-acetylhexosaminidase [K12373; EC 3.2.1.52]
- BGK56_19400: beta-N-acetylhexosaminidase [K12373; EC 3.2.1.52]

Name of this pathway: Other glycan degradation - Providencia stuartii BE2467
KEGG pathway psta00511
Class: Metabolism > Glycan biosynthesis and metabolism
